Gut microbiome atlas model msp_0178: Selenocompound metabolism
Organism: Ruminococcus sp. A254.MGS-254 & CAG:254 (metagenomic species pangenome msp_0178)
6 reactions.
The model file names no subsystems; reactions are grouped by the subsystem or pathway that their identifiers have in BiGG, VMH, KEGG or MetaCyc, so a group may be only a fragment of its pathway.

reaction | equation | compartment | EC | gene rule | PMID
rxn03263: Selenomethionine methanethiol-lyase (deaminating) | H2O + Selenomethionine <-> NH3 + 2-Oxobutyrate + Methaneselenol | cytosol | 4.4.1.11 | - | -
rxn03373: ATP:sulfate adenylyltransferase | ATP + Selenate <-> PPi + Adenylylselenate | cytosol | 2.7.7.4 | - | -
rxn03383: O-Succinyl-L-homoserine succinate-lyase (adding cysteine) | Selenocysteine + O-Succinylhomoserine <-> Succinate + H+ + Selenocystathionine | cytosol | 2.5.1.48 | - | -
rxn03379: Selenocystathionine L-homocysteine-lyase (deaminating) | H2O + Selenocystathionine -> NH3 + Pyruvate + Selenohomocysteine | cytosol | 4.4.1.8 | - | -
rxn06820: O-Phosphorylhomoserine succinate-lyase (adding cysteine) | Selenocysteine + O-Phosphorylhomoserine <-> Phosphate + H+ + Selenocystathionine | cytosol | 2.5.1.48 | - | -
rxn11571: Hydrogen selenide:NADP+ oxidoreductase | 3 NADPH + 3 H+ + Selenite -> 3 H2O + 3 NADP + Selenide | cytosol | 1.8.1.- | - | -